One subsystem of iJN1463_naringenin_mod (SBGlab/introduccion_a_FLYCOP), a genome-scale metabolic model of Pseudomonas putida KT2440: 12 reactions and 5 genes.
The model file names no subsystems; reactions are grouped by the subsystem or pathway that their identifiers have in BiGG, VMH, KEGG or MetaCyc, so a group may be only a fragment of its pathway.

1. Asparagine racemase
   L-Asparagine <-> D Asparagine  (cytosol)
   Genes: PP_3722

2. Cysteine racemase
   L-Cysteine <-> D-Cysteine  (cytosol)
   Genes: PP_3722

3. Methionine racemase
   L-Methionine <-> D-Methionine  (cytosol)
   Genes: PP_3722

4. D Amino acid dehydrogenase  D met
   D-Methionine + FAD + H2O -> 2-keto-4-methylthiobutyrate + FADH2 + Ammonium  (cytosol)
   Genes: PP_5270 or PP_4434 or PP_2246

5. D Amino acid dehydrogenase  tyr D
   FAD + H2O + D Tyrosine -> 3-(4-Hydroxyphenyl)pyruvate + FADH2 + Ammonium  (cytosol)
   Genes: PP_5270 or PP_4434 or PP_2246

6. D Amino acid dehydrogenase  val D
   FAD + H2O + D Valine -> 3-Methyl-2-oxobutanoate + FADH2 + Ammonium  (cytosol)
   Genes: PP_5270 or PP_4434 or PP_2246

7. D Amino acid dehydrogenase  arg D
   D-Arginine + FAD + H2O -> FADH2 + Ammonium + 2-Oxoarginine  (cytosol)
   Genes: PP_5270 or PP_4434 or PP_2246

8. D Amino acid dehydrogenase  leu D
   FAD + D Leucine + H2O -> 4-Methyl-2-oxopentanoate + FADH2 + Ammonium  (cytosol)
   Genes: PP_5270 or PP_4434 or PP_2246

9. D Amino acid dehydrogenase  orn D
   FAD + H2O + D-Ornithine -> 5-Amino-2-oxopentanoate + FADH2 + Ammonium  (cytosol)
   Genes: PP_5270 or PP_4434 or PP_2246

10. D Amino acid dehydrogenase  pro D
   FAD + D-Proline -> 1-Pyrroline-2-carboxylate + FADH2 + H+  (cytosol)
   Genes: PP_5270 or PP_4434 or PP_2246

11. Delta1 piperideine 2 carboxylate reductase
   1-Pyrroline-2-carboxylate + 2 H+ + NADPH -> NADP+ + L-Proline  (cytosol)
   Genes: PP_3591

12. D Amino acid dehydrogenase  ser D
   FAD + H2O + D-Serine -> FADH2 + Hydroxypyruvate + Ammonium  (cytosol)
   Genes: PP_5270 or PP_4434

Subsystem: Alternate Carbon and Nitrogen source, D Amino acids Metabolism